Reactions with no subsystem in an organism or community that the file does not name
Subsystem of AAA027M14_SEED_model (joshamilton/Hamilton_acI_2017), a genome-scale metabolic model of an organism or community that the file does not name. It holds 108 reactions and 74 genes.

1. aminopeptidase
   H+ + H2O + met-L-ala-L ⇌ L-Methionine + L-Alanine  (cytosol_0)
   Genes: AAA027M14_CDS_1031

2. aminopeptidase
   H2O + ala-L-Thr-L ⇌ L-Threonine + L-Alanine  (cytosol_0)
   Genes: AAA027M14_CDS_1031

3. aminopeptidase
   H2O + ala-L-glu-L ⇌ L-Glutamate + L-Alanine  (cytosol_0)
   Genes: AAA027M14_CDS_1031

4. aminopeptidase
   H2O + gly-glu-L ⇌ L-Glutamate + Glycine  (cytosol_0)
   Genes: AAA027M14_CDS_1031

5. GramNegativeBiomass auto biomass
   0.010648 Dianteisoheptadecanoylphosphatidylglycerol + 0.00309647 FAD + 0.00309647 2-Demethylmenaquinone 8 + 0.241799 L-Isoleucine + 0.50987 Glycine + 0.010648 Diisoheptadecanoylphosphatidylethanolamine + 0.00309647 NADP + 0.427934 L-Alanine + Protein biosynthesis + 0.0761465 L-Cysteine + 0.010648 Diisoheptadecanoylphosphatidylglycerol + 0.00309647 Zn2+ + 0.0250106 core oligosaccharide lipid A + 35.5403 H2O + 0.127801 L-Methionine + 0.154519 L-Phenylalanine + 0.0160207 dGTP + 0.0250106 Peptidoglycan polymer (n subunits) + 0.120677 L-Tyrosine + 0.00309647 CoA + 0.010648 Dianteisoheptadecanoylphosphatidylethanolamine + 0.00309647 Siroheme + 0.135407 GTP + 0.00309647 Cl- + 0.00309647 5-Methyltetrahydrofolate + 0.184355 L-Proline + 0.0908319 UTP + 0.00309647 Tetrahydrofolate + 0.00309647 Cu2+ + 0.352233 L-Valine + 0.010648 Stearoylcardiolipin (B. subtilis) + 0.00309647 10-Formyltetrahydrofolate + 0.375389 L-Leucine + 0.00309647 Spermidine + 0.00309647 Mn2+ + 0.00309647 Mg + 0.200831 L-Aspartate + 0.211073 L-Threonine + 0.285438 L-Lysine + 0.00309647 Putrescine + 0.00309647 Sulfate + 0.010648 Phosphatidylglycerol dioctadecanoyl + 0.010648 Isoheptadecanoylcardiolipin (B. subtilis) + 0.0792636 L-Histidine + 0.0472019 L-Tryptophan + RNA transcription + 0.00309647 TPP + 0.200831 L-Asparagine + 0.0250106 Bactoprenyl diphosphate + 0.179456 L-Serine + 0.219088 L-Glutamine + DNA replication + 0.00309647 Riboflavin + 0.00309647 Ca2+ + 0.0160207 dCTP + 0.00309647 Fe2+ + 0.010648 Anteisoheptadecanoylcardiolipin (B. subtilis) + 0.00309647 GSH + 0.00309647 Pyridoxal phosphate + 0.00309647 NAD + 0.00309647 Calomide + 0.00309647 Menaquinone 8 + 0.0160207 TTP + 0.00309647 Co2+ + 0.00309647 K+ + 0.0160207 dATP + 0.00309647 Ubiquinone-8 + 40.1102 ATP + 0.00309647 fe3 + 0.00309647 ACP + 0.00309647 S-Adenosyl-L-methionine + 0.0841036 CTP + 0.010648 phosphatidylethanolamine dioctadecanoyl + 0.246697 L-Arginine + 0.00309647 Heme + 0.219088 L-Glutamate → 40 ADP + 0.0250106 Peptidoglycan polymer (n-1 subunits) + 0.00309647 Dimethylbenzimidazole + 40 H+ + 0.00309647 Cobinamide + 0.00309647 apo-ACP + Biomass + 0.484601 PPi + 39.9969 Phosphate  (cytosol_0)

6. Peptidoglycan subunit synthesis
   Peptidoglycan polymer (n-1 subunits) + Undecaprenyl-diphospho-N-acetylmuramoyl--N-acetylglucosamine-L-ala-D-glu-meso-2-6-diaminopimeloyl-D-ala-D-ala ⇌ Bactoprenyl diphosphate + Peptidoglycan polymer (n subunits)  (cytosol_0)
   Genes: AAA027M14_CDS_1388

7. aminopeptidase, EC 3.4.13.18
   gly-asp-L + H2O ⇌ L-Aspartate + Glycine  (cytosol_0)
   Genes: AAA027M14_CDS_1031

8. Gly-Cys aminopeptidase, EC 3.4.11.2
   Gly-Cys + H2O ⇌ L-Cysteine + Glycine  (cytosol_0)
   Genes: AAA027M14_CDS_1031

9. aminopeptidase
   gly-asn-L + H2O ⇌ L-Asparagine + Glycine  (cytosol_0)
   Genes: AAA027M14_CDS_1031

10. Gly-Leu aminopeptidase, EC 3.4.11.2
   Gly-Leu + H2O ⇌ L-Leucine + Glycine  (cytosol_0)
   Genes: AAA027M14_CDS_1031

11. aminopeptidase, EC 3.4.13.18
   H2O + L-alanylglycine ⇌ L-Alanine + Glycine  (cytosol_0)
   Genes: AAA027M14_CDS_1031

12. aminopeptidase, EC 3.4.13.18
   H2O + Gly-Gln ⇌ L-Glutamine + Glycine  (cytosol_0)
   Genes: AAA027M14_CDS_1031

13. Gly-Phe aminopeptidase, EC 3.4.11.2
   Gly-Phe + H2O ⇌ L-Phenylalanine + Glycine  (cytosol_0)
   Genes: AAA027M14_CDS_1031

14. Gly-Try aminopeptidase, EC 3.4.11.2
   H2O + Gly-Tyr ⇌ L-Tyrosine + Glycine  (cytosol_0)
   Genes: AAA027M14_CDS_1031

15. aminopeptidase, EC 3.4.13.18
   Gly-Met + H2O ⇌ L-Methionine + Glycine  (cytosol_0)
   Genes: AAA027M14_CDS_1031

16. thiazole phosphate synthesis
   ATP + 1-deoxy-D-xylulose5-phosphate + L-Tyrosine + L-Cysteine → 4-Hydroxy-benzylalcohol + AMP + 4-Methyl-5--2-phosphoethyl-thiazole + L-Alanine + H2O + CO2 + PPi  (cytosol_0)
   Genes: AAA027M14_CDS_1044 and unknown genes

17. aminopeptidase, EC 3.4.13.18
   H2O + ala-L-asp-L ⇌ L-Aspartate + L-Alanine  (cytosol_0)
   Genes: AAA027M14_CDS_1031

18. aminopeptidase, EC 3.4.13.18
   H2O + Ala-His ⇌ L-Histidine + L-Alanine  (cytosol_0)
   Genes: AAA027M14_CDS_1031

19. aminopeptidase, EC 3.4.13.18
   H2O + Ala-Gln ⇌ L-Glutamine + L-Alanine  (cytosol_0)
   Genes: AAA027M14_CDS_1031

20. O-Succinyl-L-homoserine succinate-lyase (adding cysteine), EC 2.5.1.48
   Succinate + Cystathionine ⇌ L-Cysteine + O-Succinyl-L-homoserine  (cytosol_0)
   Genes: AAA027M14_CDS_1071

21. Lactose galactohydrolase, EC 3.2.1.108
   H2O + LACT ⇌ D-Glucose + Galactose  (cytosol_0)
   Genes: AAA027M14_CDS_1613

22. 2-Methylpropanoyl-CoA:oxygen 2,3-oxidoreductase, EC 1.3.99.2
   2 Isobutyryl-CoA + O2 → 2 Methacrylyl-CoA + 2 H2O  (cytosol_0)
   Genes: AAA027M14_CDS_1220

23. 10-methyl-3-oxo-undecanoyl-ACP:NADP+ oxidoreductase, EC 1.1.1.0
   H+ + 10-methyl-3-oxo-undecanoyl-ACP + NADPH ⇌ NADP + 10-methyl-3-hydroxy-undecanoyl-ACP  (cytosol_0)
   Genes: AAA027M14_CDS_1561 or AAA027M14_CDS_833 or AAA027M14_CDS_1125 or AAA027M14_CDS_1119 or AAA027M14_CDS_1198 or AAA027M14_CDS_1565

24. NCAIR synthetase and NCAIR mutase
   ATP + AIR + H2CO3 → 5'-Phosphoribosyl-4-carboxy-5-aminoimidazole + H+ + Phosphate + ADP  (cytosol_0)
   Genes: AAA027M14_CDS_1021 and AAA027M14_CDS_193

25. 10-methyl-3-oxo-dodecanoyl-ACP:NADP+ oxidoreductase, EC 1.1.1.0
   H+ + 10-methyl-3-oxo-dodecanoyl-ACP + NADPH ⇌ 10-methyl-3-hydroxy-dodecanoyl-ACP + NADP  (cytosol_0)
   Genes: AAA027M14_CDS_1561 or AAA027M14_CDS_833 or AAA027M14_CDS_1125 or AAA027M14_CDS_1119 or AAA027M14_CDS_1198 or AAA027M14_CDS_1565

26. isohexadecanoyl-phosphatidate cytidylyltransferase, EC 2.7.7.41
   1,2-diisohexadecanoyl-sn-glycerol 3-phosphate + CTP ⇌ CDP-1,2-diisohexadecanoylglycerol + PPi  (cytosol_0)
   Genes: AAA027M14_CDS_1481

27. isohexadecanoyl-CDPdiacylglycerol:sn-glycerol-3-phosphate 3-phosphatidyltransferase, EC 2.7.8.5
   CDP-1,2-diisohexadecanoylglycerol + Glycerol-3-phosphate ⇌ Diisohexadecanoylphosphatidylglycerophosphate + CMP  (cytosol_0)
   Genes: AAA027M14_CDS_830

28. CDP-diacylglycerol synthetase (n-C18:0), EC 2.7.7.41
   1,2-dioctadecanoyl-sn-glycerol 3-phosphate + CTP ⇌ CDP-1,2-dioctadecanoylglycerol + PPi  (cytosol_0)
   Genes: AAA027M14_CDS_1481

29. Phosphatidylglycerol synthase (n-C18:0), EC 2.7.8.5
   CDP-1,2-dioctadecanoylglycerol + Glycerol-3-phosphate ⇌ Phosphatidylglycerophosphate dioctadecanoyl + CMP  (cytosol_0)
   Genes: AAA027M14_CDS_830

30. 12-methyl-3-oxo-tetra-decanoyl-ACP:NADP+ oxidoreductase, EC 1.1.1.0
   H+ + 12-methyl-3-oxo-tetra-decanoyl-ACP + NADPH ⇌ 12-methyl-3-hydroxy-tetra-decanoyl-ACP + NADP  (cytosol_0)
   Genes: AAA027M14_CDS_1561 or AAA027M14_CDS_833 or AAA027M14_CDS_1125 or AAA027M14_CDS_1119 or AAA027M14_CDS_1198 or AAA027M14_CDS_1565

31. myristoyl-lipoteichoic acid synthesis (n=24), linked, N-acetylglucosamine substituted, EC 2.7.8.-
   Myristoyllipoteichoic acid (n=24), linked, unsubstituted + 24 UDP-N-acetylglucosamine ⇌ 24 UDP + Myristoyllipoteichoic acid (n=24), linked, N-acetyl-D-glucosamine  (cytosol_0)
   Genes: AAA027M14_CDS_892 or AAA027M14_CDS_1144

32. Protein biosynthesis
   → Protein biosynthesis  (cytosol_0)
   Genes: AAA027M14_CDS_926 and unknown genes and AAA027M14_CDS_1392 and (AAA027M14_CDS_1610 or AAA027M14_CDS_1047) and unknown genes and AAA027M14_CDS_1149 and unknown gene and AAA027M14_CDS_1004 and unknown genes and AAA027M14_CDS_1503 and unknown genes and AAA027M14_CDS_1485 and unknown genes and AAA027M14_CDS_1497 and unknown genes and AAA027M14_CDS_1418 and AAA027M14_CDS_1446 and unknown gene and AAA027M14_CDS_1370 and unknown genes and AAA027M14_CDS_1617 and unknown genes and AAA027M14_CDS_1390 and unknown genes and AAA027M14_CDS_1295 and unknown gene and AAA027M14_CDS_1227 and unknown genes and AAA027M14_CDS_1496 and unknown gene and AAA027M14_CDS_1420 and AAA027M14_CDS_1417 and unknown gene and AAA027M14_CDS_1498 and unknown genes and AAA027M14_CDS_1393 and unknown gene and AAA027M14_CDS_1156 and unknown genes and AAA027M14_CDS_1502

33. anteisoheptadecanoyl-lipoteichoic acid synthesis (n=24), linked, N-acetylglucosamine substituted, EC 2.7.8.-
   24 UDP-N-acetylglucosamine + Anteisoheptadecanoyllipoteichoic acid (n=24), linked, unsubstituted ⇌ 24 UDP + Anteisoheptadecanoyllipoteichoic acid (n=24), linked, N-acetyl-D-glucosamine  (cytosol_0)
   Genes: AAA027M14_CDS_892 or AAA027M14_CDS_1144

34. DNA replication
   → DNA replication  (cytosol_0)
   Genes: AAA027M14_CDS_1401 and AAA027M14_CDS_1400 and unknown genes and (AAA027M14_CDS_1291 or AAA027M14_CDS_1335) and unknown genes and AAA027M14_CDS_1391 and unknown gene and AAA027M14_CDS_1350 and unknown genes and AAA027M14_CDS_1353 and AAA027M14_CDS_1369 and AAA027M14_CDS_861 and AAA027M14_CDS_991 and AAA027M14_CDS_1368 and AAA027M14_CDS_1444 and unknown gene and AAA027M14_CDS_1564 and unknown gene

35. 5-methyl-3-oxo-hexanoyl-ACP:NADP+ oxidoreductase, EC 1.1.1.0
   5-methyl-3-oxo-hexanoyl-ACP + H+ + NADPH ⇌ NADP + 5-methyl-3-hydroxy-hexanoyl-ACP  (cytosol_0)
   Genes: AAA027M14_CDS_1561 or AAA027M14_CDS_833 or AAA027M14_CDS_1125 or AAA027M14_CDS_1119 or AAA027M14_CDS_1198 or AAA027M14_CDS_1565

36. anteisoheptadecanoyl-phosphatidate cytidylyltransferase, EC 2.7.7.41
   1,2-dianteisoheptadecanoyl-sn-glycerol 3-phosphate + CTP ⇌ CDP-1,2-dianteisoheptadecanoylglycerol + PPi  (cytosol_0)
   Genes: AAA027M14_CDS_1481

37. anteisoheptadecanoyl-CDPdiacylglycerol:sn-glycerol-3-phosphate 3-phosphatidyltransferase, EC 2.7.8.5
   CDP-1,2-dianteisoheptadecanoylglycerol + Glycerol-3-phosphate ⇌ Dianteisoheptadecanoylphosphatidylglycerophosphate + CMP  (cytosol_0)
   Genes: AAA027M14_CDS_830

38. CDP-diacylglycerol synthetase (n-C14:1), EC 2.7.7.41
   1,2-ditetradec-7-enoyl-sn-glycerol 3-phosphate + CTP ⇌ PPi + CDP-1,2-ditetradec-7-enoylglycerol  (cytosol_0)
   Genes: AAA027M14_CDS_1481

39. Phosphatidylglycerol synthase (n-C14:1), EC 2.7.8.5
   Glycerol-3-phosphate + CDP-1,2-ditetradec-7-enoylglycerol ⇌ Phosphatidylglycerophosphate ditetradec-7-enoyl + CMP  (cytosol_0)
   Genes: AAA027M14_CDS_830

40. Glycerophosphodiester phosphodiesterase (Glycerophosphoglycerol), EC 3.1.4.46
   H2O + Glycerophosphoglycerol → Glycerol-3-phosphate + Glycerol  (cytosol_0)
   Genes: AAA027M14_CDS_1619

41. isoheptadecanoyl-CDPdiacylglycerol:sn-glycerol-3-phosphate 3-phosphatidyltransferase, EC 2.7.8.5
   CDP-1,2-diisoheptadecanoylglycerol + Glycerol-3-phosphate ⇌ Diisoheptadecanoylphosphatidylglycerophosphate + CMP  (cytosol_0)
   Genes: AAA027M14_CDS_830

42. Phosphatidylglycerol synthase (n-C16:0), EC 2.7.8.5
   Glycerol-3-phosphate + CDP-1,2-dihexadecanoylglycerol ⇌ Phosphatidylglycerophosphate dihexadecanoyl + CMP  (cytosol_0)
   Genes: AAA027M14_CDS_830

43. anteisopentadecanoyl-CDPdiacylglycerol:sn-glycerol-3-phosphate 3-phosphatidyltransferase, EC 2.7.8.5
   Glycerol-3-phosphate + CDP-1,2-dianteisopentadecanoylglycerol ⇌ Dianteisopentadecanoylphosphatidylglycerophosphate + CMP  (cytosol_0)
   Genes: AAA027M14_CDS_830

44. Phosphatidylglycerol synthase (n-C18:1), EC 2.7.8.5
   CDP-1,2-dioctadec-11-enoylglycerol + Glycerol-3-phosphate ⇌ Phosphatidylglycerophosphate dioctadec-11-enoyl + CMP  (cytosol_0)
   Genes: AAA027M14_CDS_830

45. Phosphatidylglycerol synthase (n-C12:0), EC 2.7.8.5
   Glycerol-3-phosphate + CDP-1,2-didodecanoylglycerol ⇌ Phosphatidylglycerophosphate didodecanoyl + CMP  (cytosol_0)
   Genes: AAA027M14_CDS_830

46. isotetradecanoyl-CDPdiacylglycerol:sn-glycerol-3-phosphate 3-phosphatidyltransferase, EC 2.7.8.5
   Glycerol-3-phosphate + CDP-1,2-diisotetradecanoylglycerol ⇌ Diisotetradecanoylphosphatidylglycerophosphate + CMP  (cytosol_0)
   Genes: AAA027M14_CDS_830

47. Phosphatidylglycerol synthase (n-C16:1), EC 2.7.8.5
   Glycerol-3-phosphate + CDP-1,2-dihexadec-9-enoylglycerol ⇌ Phosphatidylglycerophosphate dihexadec-9-enoyl + CMP  (cytosol_0)
   Genes: AAA027M14_CDS_830

48. Phosphatidylglycerol synthase (n-C14:0), EC 2.7.8.5
   CDP-1,2-ditetradecanoylglycerol + Glycerol-3-phosphate ⇌ Phosphatidylglycerophosphate ditetradecanoyl + CMP  (cytosol_0)
   Genes: AAA027M14_CDS_830

49. isopentadecanoyl-CDPdiacylglycerol:sn-glycerol-3-phosphate 3-phosphatidyltransferase, EC 2.7.8.5
   Glycerol-3-phosphate + CDP-1,2-diisopentadecanoylglycerol ⇌ Diisopentadecanoylphosphatidylglycerophosphate + CMP  (cytosol_0)
   Genes: AAA027M14_CDS_830

50. 11-methyl-3-oxo-dodecanoyl-ACP:NADP+ oxidoreductase, EC 1.1.1.0
   H+ + 11-methyl-3-oxo-dodecanoyl-ACP + NADPH ⇌ 11-methyl-3-hydroxy-dodecanoyl-ACP + NADP  (cytosol_0)
   Genes: AAA027M14_CDS_1561 or AAA027M14_CDS_833 or AAA027M14_CDS_1125 or AAA027M14_CDS_1119 or AAA027M14_CDS_1198 or AAA027M14_CDS_1565

51. 2-Acetolactate methylmutase, EC 5.4.99.3
   ALCTT ⇌ 2-Oxo-3-hydroxyisovalerate  (cytosol_0)
   Genes: AAA027M14_CDS_1491

52. CDP-diacylglycerol synthetase (n-C16:0), EC 2.7.7.41
   1,2-dihexadecanoyl-sn-glycerol 3-phosphate + CTP ⇌ PPi + CDP-1,2-dihexadecanoylglycerol  (cytosol_0)
   Genes: AAA027M14_CDS_1481

53. PPTT, EC 2.5.1.33
   pendp + Isopentenyldiphosphate → all-trans-Hexaprenyl diphosphate + PPi  (cytosol_0)
   Genes: AAA027M14_CDS_969

54. trans-hexaprenyltranstransferase, EC 2.5.1.30
   all-trans-Hexaprenyl diphosphate + Isopentenyldiphosphate → all-trans-Heptaprenyl diphosphate + PPi  (cytosol_0)
   Genes: AAA027M14_CDS_969

55. rxn12008, EC 2.5.1.-
   Isopentenyldiphosphate + all-trans-Heptaprenyl diphosphate → Farnesylfarnesylgeraniol + PPi  (cytosol_0)
   Genes: AAA027M14_CDS_969

56. (E)-octaprenyl-diphosphate:isopentenyl-diphosphate, EC 2.5.1.11
   Isopentenyldiphosphate + Farnesylfarnesylgeraniol → PPi + Solanesyl diphosphate  (cytosol_0)
   Genes: AAA027M14_CDS_969

57. 3-Hydroxyoctodecanoyl-ACP:NADP+ oxidoreductase, EC 1.1.1.0
   H+ + 3-Oxooctodecanoyl-ACP + NADPH ⇌ NADP + 3-Hydroxyoctodecanoyl-ACP  (cytosol_0)
   Genes: AAA027M14_CDS_1561 or AAA027M14_CDS_833 or AAA027M14_CDS_1125 or AAA027M14_CDS_1119 or AAA027M14_CDS_1198 or AAA027M14_CDS_1565

58. CDP-diacylglycerol synthetase (n-C18:1), EC 2.7.7.41
   1,2-dioctadec-11-enoyl-sn-glycerol 3-phosphate + CTP ⇌ CDP-1,2-dioctadec-11-enoylglycerol + PPi  (cytosol_0)
   Genes: AAA027M14_CDS_1481

59. 8-methyl-3-oxo-decanoyl-ACP:NADP+ oxidoreductase, EC 1.1.1.0
   H+ + 8-methyl-3-oxo-decanoyl-ACP + NADPH ⇌ NADP + 8-methyl-3-hydroxy-decanoyl-ACP  (cytosol_0)
   Genes: AAA027M14_CDS_1561 or AAA027M14_CDS_833 or AAA027M14_CDS_1125 or AAA027M14_CDS_1119 or AAA027M14_CDS_1198 or AAA027M14_CDS_1565

60. isohexadecanoyl-lipoteichoic acid synthesis (n=24), linked, N-acetylglucosamine substituted, EC 2.7.8.-
   Isohexadecanoyllipoteichoic acid (n=24), linked, unsubstituted + 24 UDP-N-acetylglucosamine ⇌ 24 UDP + Isohexadecanoyllipoteichoic acid (n=24), linked, N-acetyl-D-glucosamine  (cytosol_0)
   Genes: AAA027M14_CDS_892 or AAA027M14_CDS_1144

61. 8-methyl-3-oxo-nonanoyl-ACP:NADP+ oxidoreductase, EC 1.1.1.0
   8-methyl-3-oxo-nonanoyl-ACP + H+ + NADPH ⇌ 8-methyl-3-hydroxy-nonanoyl-ACP + NADP  (cytosol_0)
   Genes: AAA027M14_CDS_1561 or AAA027M14_CDS_833 or AAA027M14_CDS_1125 or AAA027M14_CDS_1119 or AAA027M14_CDS_1198 or AAA027M14_CDS_1565

62. stearoyl-lipoteichoic acid synthesis (n=24), linked, N-acetylglucosamine substituted, EC 2.7.8.-
   Stearoyllipoteichoic acid (n=24), linked, unsubstituted + 24 UDP-N-acetylglucosamine ⇌ 24 UDP + Stearoyllipoteichoic acid (n=24), linked, N-acetyl-D-glucosamine  (cytosol_0)
   Genes: AAA027M14_CDS_892 or AAA027M14_CDS_1144

63. 9-methyl-3-oxo-decanoyl-ACP:NADP+ oxidoreductase, EC 1.1.1.0
   9-methyl-3-oxo-decanoyl-ACP + H+ + NADPH ⇌ NADP + 9-methyl-3-hydroxy-decanoyl-ACP  (cytosol_0)
   Genes: AAA027M14_CDS_1561 or AAA027M14_CDS_833 or AAA027M14_CDS_1125 or AAA027M14_CDS_1119 or AAA027M14_CDS_1198 or AAA027M14_CDS_1565

64. hydrogen peroxide reductase (thioredoxin), EC 1.11.1.-
   trdrd + H2O2 → trdox + 2 H2O  (cytosol_0)
   Genes: AAA027M14_CDS_1380

65. isotetradecanoyl-phosphatidate cytidylyltransferase, EC 2.7.7.41
   1,2-diisotetradecanoyl-sn-glycerol 3-phosphate + CTP ⇌ CDP-1,2-diisotetradecanoylglycerol + PPi  (cytosol_0)
   Genes: AAA027M14_CDS_1481

66. Sulfate adenyltransferase, EC 2.7.7.4
   ATP + Sulfate + H2O + GTP ⇌ APS + Phosphate + PPi + GDP  (cytosol_0)
   Genes: AAA027M14_CDS_835 and AAA027M14_CDS_836

67. NADH dehydrogenase (demethylmenaquinone-8 & 0 protons), EC 1.6.5.3
   H+ + NADH + 2-Demethylmenaquinone 8 → NAD + 2-Demethylmenaquinol 8  (cytosol_0)
   Genes: AAA027M14_CDS_1616

68. L-Lactate dehydrogenase (ubiquinone), EC 1.1.2.3
   Ubiquinone-8 + L-Lactate → Ubiquinol-8 + Pyruvate  (cytosol_0)
   Genes: AAA027M14_CDS_1624

69. 2-Acetolactate pyruvate-lyase (carboxylating), EC 2.2.1.6
   ALCTT + TPP ⇌ 2-Hydroxyethyl-ThPP + Pyruvate  (cytosol_0)
   Genes: AAA027M14_CDS_1493 and AAA027M14_CDS_1492

70. (S)-2-Aceto-2-hydroxybutanoate pyruvate-lyase (carboxylating), EC 2.2.1.6
   2-Hydroxyethyl-ThPP + 2-Oxobutyrate ⇌ 2-Aceto-2-hydroxybutanoate + TPP  (cytosol_0)
   Genes: AAA027M14_CDS_1493 and AAA027M14_CDS_1492

71. 12-methyl-3-oxo-tridecanoyl-ACP:NADP+ oxidoreductase, EC 1.1.1.0
   12-methyl-3-oxo-tridecanoyl-ACP + H+ + NADPH ⇌ NADP + 12-methyl-3-hydroxy-tridecanoyl-ACP  (cytosol_0)
   Genes: AAA027M14_CDS_1561 or AAA027M14_CDS_833 or AAA027M14_CDS_1125 or AAA027M14_CDS_1119 or AAA027M14_CDS_1198 or AAA027M14_CDS_1565

72. 6-methyl-3-oxo-octanoyl-ACP:NADP+ oxidoreductase, EC 1.1.1.0
   H+ + 6-methyl-3-oxo-octanoyl-ACP + NADPH ⇌ 6-methyl-3-hydroxy-octanoyl-ACP + NADP  (cytosol_0)
   Genes: AAA027M14_CDS_1561 or AAA027M14_CDS_833 or AAA027M14_CDS_1125 or AAA027M14_CDS_1119 or AAA027M14_CDS_1198 or AAA027M14_CDS_1565

73. 14-methyl-3-oxo-pentadecanoyl-ACP:NADP+ oxidoreductase, EC 1.1.1.0
   H+ + 14-methyl-3-oxo-pentadecanoyl-ACP + NADPH ⇌ NADP + 14-methyl-3-hydroxy-pentadecanoyl-ACP  (cytosol_0)
   Genes: AAA027M14_CDS_1561 or AAA027M14_CDS_833 or AAA027M14_CDS_1125 or AAA027M14_CDS_1119 or AAA027M14_CDS_1198 or AAA027M14_CDS_1565

74. CDP-diacylglycerol synthetase (n-C14:0), EC 2.7.7.41
   1,2-ditetradecanoyl-sn-glycerol 3-phosphate + CTP ⇌ CDP-1,2-ditetradecanoylglycerol + PPi  (cytosol_0)
   Genes: AAA027M14_CDS_1481

75. Cystathionine L-homocysteine-lyase (deaminating), EC 4.4.1.8
   H2O + Cystathionine → Pyruvate + NH3 + Homocysteine  (cytosol_0)
   Genes: AAA027M14_CDS_1070

76. NADH dehydrogenase (menaquinone-8 & 0 protons), EC 1.6.5.3
   H+ + NADH + Menaquinone 8 → NAD + Menaquinol 8  (cytosol_0)
   Genes: AAA027M14_CDS_1616

77. 4-methyl-3-oxo-pentanoyl-ACP:NADP+ oxidoreductase, EC 1.1.1.0
   H+ + 4-methyl-3-oxo-pentanoyl-ACP + NADPH ⇌ NADP + 4-methyl-3-hydroxy-pentanoyl-ACP  (cytosol_0)
   Genes: AAA027M14_CDS_1561 or AAA027M14_CDS_833 or AAA027M14_CDS_1125 or AAA027M14_CDS_1119 or AAA027M14_CDS_1198 or AAA027M14_CDS_1565

78. MECDPDH
   H+ + 2-C-methyl-D-erythritol2-4-cyclodiphosphate + NADH → H2O + NAD + 1-Hydroxy-2-methyl-2-butenyl 4-diphosphate  (cytosol_0)
   Genes: AAA027M14_CDS_1469

79. guanylate kinase (GMP:dATP), EC 2.7.4.8
   GMP + dATP ⇌ dADP + GDP  (cytosol_0)
   Genes: AAA027M14_CDS_1440

80. isopentadecanoyl-phosphatidate cytidylyltransferase, EC 2.7.7.41
   1,2-diisopentadecanoyl-sn-glycerol 3-phosphate + CTP ⇌ PPi + CDP-1,2-diisopentadecanoylglycerol  (cytosol_0)
   Genes: AAA027M14_CDS_1481

81. ATP:D-fructose 6-phosphotransferase, EC 2.7.1.1
   ATP + D-Fructose ⇌ D-fructose-6-phosphate + ADP  (cytosol_0)
   Genes: AAA027M14_CDS_1517

82. palmitoyl-lipoteichoic acid synthesis (n=24), linked, N-acetylglucosamine substituted, EC 2.7.8.-
   Palmitoyllipoteichoic acid (n=24), linked, unsubstituted + 24 UDP-N-acetylglucosamine ⇌ 24 UDP + Palmitoyllipoteichoic acid (n=24), linked, N-acetyl-D-glucosamine  (cytosol_0)
   Genes: AAA027M14_CDS_892 or AAA027M14_CDS_1144

83. Ferredoxin:NADP+ oxidoreductase, EC 1.18.1.2
   H+ + NADP + Reducedferredoxin ⇌ Oxidizedferredoxin + NADPH  (cytosol_0)
   Genes: AAA027M14_CDS_839

84. isotetradecanoyl-lipoteichoic acid synthesis (n=24), linked, N-acetylglucosamine substituted, EC 2.7.8.-
   Isotetradecanoyllipoteichoic acid (n=24), linked, unsubstituted + 24 UDP-N-acetylglucosamine ⇌ 24 UDP + Isotetradecanoyllipoteichoic acid (n=24), linked, N-acetyl-D-glucosamine  (cytosol_0)
   Genes: AAA027M14_CDS_892 or AAA027M14_CDS_1144

85. 13-methyl-3-oxo-tetra-decanoyl-ACP:NADP+ oxidoreductase, EC 1.1.1.0
   13-methyl-3-oxo-tetra-decanoyl-ACP + H+ + NADPH ⇌ NADP + 13-methyl-3-hydroxy-tetra-decanoyl-ACP  (cytosol_0)
   Genes: AAA027M14_CDS_1561 or AAA027M14_CDS_833 or AAA027M14_CDS_1125 or AAA027M14_CDS_1119 or AAA027M14_CDS_1198 or AAA027M14_CDS_1565

86. L-Lactate dehydrogenase (menaquinone), EC 1.1.2.3
   L-Lactate + Menaquinone 8 → Pyruvate + Menaquinol 8  (cytosol_0)
   Genes: AAA027M14_CDS_1624

87. isoheptadecanoyl-lipoteichoic acid synthesis (n=24), linked, N-acetylglucosamine substituted, EC 2.7.8.-
   Isoheptadecanoyllipoteichoic acid (n=24), linked, unsubstituted + 24 UDP-N-acetylglucosamine ⇌ Isoheptadecanoyllipoteichoic acid (n=24), linked, N-acetyl-D-glucosamine + 24 UDP  (cytosol_0)
   Genes: AAA027M14_CDS_892 or AAA027M14_CDS_1144

88. aminopeptidase
   gly-pro-L + H2O → H+ + L-Proline + Glycine  (cytosol_0)
   Genes: AAA027M14_CDS_1031

89. aminopeptidase, EC 3.4.13.18
   H2O + Ala-Leu → L-Leucine + L-Alanine  (cytosol_0)
   Genes: AAA027M14_CDS_1031

90. CDP-diacylglycerol synthetase (n-C12:0), EC 2.7.7.41
   1,2-didodecanoyl-sn-glycerol 3-phosphate + CTP ⇌ PPi + CDP-1,2-didodecanoylglycerol  (cytosol_0)
   Genes: AAA027M14_CDS_1481

91. 4-methyl-3-oxo-hexanoyl-ACP:NADP+ oxidoreductase, EC 1.1.1.0
   4-methyl-3-oxo-hexanoyl-ACP + H+ + NADPH ⇌ NADP + 4-methyl-3-hydroxy-hexanoyl-ACP  (cytosol_0)
   Genes: AAA027M14_CDS_1561 or AAA027M14_CDS_833 or AAA027M14_CDS_1125 or AAA027M14_CDS_1119 or AAA027M14_CDS_1198 or AAA027M14_CDS_1565

92. anteisopentadecanoyl-lipoteichoic acid synthesis (n=24), linked, N-acetylglucosamine substituted, EC 2.7.8.-
   Anteisopentadecanoyllipoteichoic acid (n=24), linked, unsubstituted + 24 UDP-N-acetylglucosamine ⇌ 24 UDP + Anteisopentadecanoyllipoteichoic acid (n=24), linked, N-acetyl-D-glucosamine  (cytosol_0)
   Genes: AAA027M14_CDS_892 or AAA027M14_CDS_1144

93. 6-methyl-3-oxo-heptanoyl-ACP:NADP+ oxidoreductase, EC 1.1.1.0
   6-methyl-3-oxo-heptanoyl-ACP + H+ + NADPH ⇌ NADP + 6-methyl-3-hydroxy-heptanoyl-ACP  (cytosol_0)
   Genes: AAA027M14_CDS_1561 or AAA027M14_CDS_833 or AAA027M14_CDS_1125 or AAA027M14_CDS_1119 or AAA027M14_CDS_1198 or AAA027M14_CDS_1565

94. 15-methyl-3-oxo-hexa-decanoyl-ACP:NADP+ oxidoreductase, EC 1.1.1.0
   15-methyl-3-oxo-hexa-decanoyl-ACP + H+ + NADPH ⇌ NADP + 15-methyl-3-hydroxy-hexa-decanoyl-ACP  (cytosol_0)
   Genes: AAA027M14_CDS_1561 or AAA027M14_CDS_833 or AAA027M14_CDS_1125 or AAA027M14_CDS_1119 or AAA027M14_CDS_1198 or AAA027M14_CDS_1565

95. anteisopentadecanoyl-phosphatidate cytidylyltransferase, EC 2.7.7.41
   1,2-dianteisopentadecanoyl-sn-glycerol 3-phosphate + CTP ⇌ PPi + CDP-1,2-dianteisopentadecanoylglycerol  (cytosol_0)
   Genes: AAA027M14_CDS_1481

96. CDP-diacylglycerol synthetase (n-C16:1), EC 2.7.7.41
   1,2-dihexadec-9-enoyl-sn-glycerol 3-phosphate + CTP ⇌ PPi + CDP-1,2-dihexadec-9-enoylglycerol  (cytosol_0)
   Genes: AAA027M14_CDS_1481

97. 7-methyl-3-oxo-octanoyl-ACP:NADP+ oxidoreductase, EC 1.1.1.0
   H+ + 7-methyl-3-oxo-octanoyl-ACP + NADPH ⇌ NADP + 7-methyl-3-hydroxy-octanoyl-ACP  (cytosol_0)
   Genes: AAA027M14_CDS_1561 or AAA027M14_CDS_833 or AAA027M14_CDS_1125 or AAA027M14_CDS_1119 or AAA027M14_CDS_1198 or AAA027M14_CDS_1565

98. 14-methyl-3-oxo-hexa-decanoyl-ACP:NADP+ oxidoreductase, EC 1.1.1.0
   H+ + 14-methyl-3-oxo-hexa-decanoyl-ACP + NADPH ⇌ 14-methyl-3-hydroxy-hexa-decanoyl-ACP + NADP  (cytosol_0)
   Genes: AAA027M14_CDS_1561 or AAA027M14_CDS_833 or AAA027M14_CDS_1125 or AAA027M14_CDS_1119 or AAA027M14_CDS_1198 or AAA027M14_CDS_1565

99. isopentadecanoyl-lipoteichoic acid synthesis (n=24), linked, N-acetylglucosamine substituted, EC 2.7.8.-
   Isopentadecanoyllipoteichoic acid (n=24), linked, unsubstituted + 24 UDP-N-acetylglucosamine ⇌ Isopentadecanoyllipoteichoic acid (n=24), linked, N-acetyl-D-glucosamine + 24 UDP  (cytosol_0)
   Genes: AAA027M14_CDS_892 or AAA027M14_CDS_1144

100. dihydroorotic acid (menaquinone-8), EC 1.3.3.1
   S-Dihydroorotate + Menaquinone 8 → Orotate + Menaquinol 8  (cytosol_0)
   Genes: AAA027M14_CDS_1437 and AAA027M14_CDS_1438

101. O-Succinylbenzoyl-CoA 1,4-dihydroxy-2-naphthoate-lyase, EC 4.1.3.36
   Succinylbenzoyl-CoA → 1-4-Dihydroxy-2-naphthoate + CoA  (cytosol_0)
   Genes: AAA027M14_CDS_949

102. isoheptadecanoyl-phosphatidate cytidylyltransferase, EC 2.7.7.41
   1,2-diisoheptadecanoyl-sn-glycerol 3-phosphate + CTP ⇌ CDP-1,2-diisoheptadecanoylglycerol + PPi  (cytosol_0)
   Genes: AAA027M14_CDS_1481

103. (S)-2-methylbutanoyl-CoA:oxygen 2,3-oxidoreductase, EC 1.3.99.2
   2 2-Methylbutyryl-CoA + O2 → 2 H2O + 2 Tiglyl-CoA  (cytosol_0)
   Genes: AAA027M14_CDS_1220

104. rxn04132
   H2O + 5-Hydroxyisourate → CO2 + (R)-Allantoin  (cytosol_0)
   Genes: unknown gene

105. rxn04133
   H2O + 5-Hydroxyisourate → Allantoin + CO2  (cytosol_0)
   Genes: unknown gene

106. EX H
   H+ ⇌ H_b  (extracellular_0)

107. Acetyl-CoA:carbon-dioxide ligase (ADP-forming), EC 6.4.1.2
   Carboxybiotin-carboxyl-carrier protein + Acetyl-CoA → Holo-[carboxylase] + Malonyl-CoA  (cytosol_0)
   Genes: AAA027M14_CDS_1018 and AAA027M14_CDS_1018

108. biotin-carboxyl-carrier-protein:carbon-dioxide ligase (ADP-forming), EC 6.3.4.14
   ATP + Holo-[carboxylase] + H2CO3 ⇌ H+ + Phosphate + Carboxybiotin-carboxyl-carrier protein + ADP  (cytosol_0)
   Genes: AAA027M14_CDS_1015 and AAA027M14_CDS_1015 and unknown genes

Genes: AAA027M14_CDS_969, AAA027M14_CDS_1031, AAA027M14_CDS_1613, AAA027M14_CDS_1220, AAA027M14_CDS_1561, AAA027M14_CDS_833, AAA027M14_CDS_1125, AAA027M14_CDS_1119, AAA027M14_CDS_1198, AAA027M14_CDS_1565, AAA027M14_CDS_1021, AAA027M14_CDS_193, AAA027M14_CDS_1481, AAA027M14_CDS_830, AAA027M14_CDS_1388, AAA027M14_CDS_1044, AAA027M14_CDS_892, AAA027M14_CDS_1144, AAA027M14_CDS_926, AAA027M14_CDS_1392, AAA027M14_CDS_1610, AAA027M14_CDS_1047, AAA027M14_CDS_1149, AAA027M14_CDS_1004, AAA027M14_CDS_1503, AAA027M14_CDS_1485, AAA027M14_CDS_1497, AAA027M14_CDS_1418, AAA027M14_CDS_1446, AAA027M14_CDS_1370, AAA027M14_CDS_1617, AAA027M14_CDS_1390, AAA027M14_CDS_1295, AAA027M14_CDS_1227, AAA027M14_CDS_1496, AAA027M14_CDS_1420, AAA027M14_CDS_1417, AAA027M14_CDS_1498, AAA027M14_CDS_1393, AAA027M14_CDS_1156, AAA027M14_CDS_1502, AAA027M14_CDS_1401, AAA027M14_CDS_1400, AAA027M14_CDS_1291, AAA027M14_CDS_1335, AAA027M14_CDS_1391, AAA027M14_CDS_1350, AAA027M14_CDS_1353, AAA027M14_CDS_1369, AAA027M14_CDS_861, AAA027M14_CDS_991, AAA027M14_CDS_1368, AAA027M14_CDS_1444, AAA027M14_CDS_1564, AAA027M14_CDS_1619, AAA027M14_CDS_1491, AAA027M14_CDS_1380, AAA027M14_CDS_1493, AAA027M14_CDS_1492, AAA027M14_CDS_835, AAA027M14_CDS_836, AAA027M14_CDS_1616, AAA027M14_CDS_1624, AAA027M14_CDS_1070, AAA027M14_CDS_1018, AAA027M14_CDS_1469, AAA027M14_CDS_1440, AAA027M14_CDS_1517, AAA027M14_CDS_839, AAA027M14_CDS_1071, AAA027M14_CDS_1015, AAA027M14_CDS_1437, AAA027M14_CDS_1438, AAA027M14_CDS_949